A KEGG organism pathway
Organism: Aeromonas salmonicida O23A (Prokaryotes > Bacteria > other Gammaproteobacteria > Aeromonas)
Derived from the reference map by orthology, which does not show that the pathway is active here.

Reactions:
* L-Tyrosine => L-Tyrosyl-tRNA(Tyr). ATP + L-Tyrosine + tRNA(Tyr) <=> AMP + Diphosphate + L-Tyrosyl-tRNA(Tyr) (R02918, EC 6.1.1.1). Catalysed by tyrosyl-tRNA synthetase: O23A_p0364, O23A_p4250.
* L-Alanine => L-Alanyl-tRNA. ATP + L-Alanine + tRNA(Ala) <=> AMP + Diphosphate + L-Alanyl-tRNA (R03038, EC 6.1.1.7). Catalysed by alanyl-tRNA synthetase: O23A_p2892, O23A_p4274.
* L-Arginine => L-Arginyl-tRNA(Arg). ATP + L-Arginine + tRNA(Arg) <=> AMP + Diphosphate + L-Arginyl-tRNA(Arg) (R03646, EC 6.1.1.19). Catalysed by arginyl-tRNA synthetase: O23A_p3904.
* L-Asparagine => L-Asparaginyl-tRNA(Asn). ATP + L-Asparagine + tRNA(Asn) <=> AMP + Diphosphate + L-Asparaginyl-tRNA(Asn) (R03648, EC 6.1.1.22). Catalysed by asparaginyl-tRNA synthetase: O23A_p2088.
* L-Cysteine => L-Cysteinyl-tRNA(Cys). ATP + L-Cysteine + tRNA(Cys) <=> AMP + Diphosphate + L-Cysteinyl-tRNA(Cys) (R03650, EC 6.1.1.16). Catalysed by cysteinyl-tRNA synthetase: O23A_p0835.
* L-Glutamine => Glutaminyl-tRNA. ATP + L-Glutamine + tRNA(Gln) <=> AMP + Diphosphate + Glutaminyl-tRNA (R03652, EC 6.1.1.18). Catalysed by glutaminyl-tRNA synthetase: O23A_p2041.
* Glycine => Glycyl-tRNA(Gly). ATP + Glycine + tRNA(Gly) <=> AMP + Diphosphate + Glycyl-tRNA(Gly) (R03654, EC 6.1.1.14). Catalysed by glycyl-tRNA synthetase alpha chain: O23A_p3742; glycyl-tRNA synthetase beta chain: O23A_p3741.
* L-Histidine => L-Histidyl-tRNA(His). ATP + L-Histidine + tRNA(His) <=> AMP + Diphosphate + L-Histidyl-tRNA(His) (R03655, EC 6.1.1.21). Catalysed by histidyl-tRNA synthetase: O23A_p1797.
* L-Isoleucine => L-Isoleucyl-tRNA(Ile). ATP + L-Isoleucine + tRNA(Ile) <=> AMP + Diphosphate + L-Isoleucyl-tRNA(Ile) (R03656, EC 6.1.1.5). Catalysed by isoleucyl-tRNA synthetase: O23A_p2919.
* L-Leucine => L-Leucyl-tRNA. ATP + L-Leucine + tRNA(Leu) <=> AMP + Diphosphate + L-Leucyl-tRNA (R03657, EC 6.1.1.4). Catalysed by leucyl-tRNA synthetase: O23A_p0238.
* L-Lysine => L-Lysyl-tRNA. ATP + L-Lysine + tRNA(Lys) <=> AMP + Diphosphate + L-Lysyl-tRNA (R03658, EC 6.1.1.6). Catalysed by lysyl-tRNA synthetase, class II: O23A_p0117.
* L-Methionine => L-Methionyl-tRNA. ATP + L-Methionine + tRNA(Met) <=> AMP + Diphosphate + L-Methionyl-tRNA (R03659, EC 6.1.1.10). Catalysed by methionyl-tRNA synthetase: O23A_p1451.
* L-Methionyl-tRNA + 10-Formyltetrahydrofolate <=> Tetrahydrofolate + N-Formylmethionyl-tRNA (R03940, EC 2.1.2.9). Catalysed by methionyl-tRNA formyltransferase: O23A_p3453.
* L-Phenylalanine => L-Phenylalanyl-tRNA(Phe). ATP + L-Phenylalanine + tRNA(Phe) <=> AMP + Diphosphate + L-Phenylalanyl-tRNA(Phe) (R03660, EC 6.1.1.20). Catalysed by phenylalanyl-tRNA synthetase alpha chain: O23A_p1352; phenylalanyl-tRNA synthetase beta chain: O23A_p1353.
* L-Proline => L-Prolyl-tRNA(Pro). ATP + L-Proline + tRNA(Pro) <=> AMP + Diphosphate + L-Prolyl-tRNA(Pro) (R03661, EC 6.1.1.15). Catalysed by prolyl-tRNA synthetase: O23A_p2861.
* L-Serine => L-Seryl-tRNA(Ser). ATP + L-Serine + tRNA(Ser) <=> AMP + Diphosphate + L-Seryl-tRNA(Ser) (R03662, EC 6.1.1.11). Catalysed by seryl-tRNA synthetase: O23A_p1706.
* L-Threonine => L-Threonyl-tRNA(Thr). ATP + L-Threonine + tRNA(Thr) <=> AMP + Diphosphate + L-Threonyl-tRNA(Thr) (R03663, EC 6.1.1.3). Catalysed by threonyl-tRNA synthetase: O23A_p1348.
* L-Tryptophan => L-Tryptophanyl-tRNA(Trp). ATP + L-Tryptophan + tRNA(Trp) <=> AMP + Diphosphate + L-Tryptophanyl-tRNA(Trp) (R03664, EC 6.1.1.2). Catalysed by tryptophanyl-tRNA synthetase: O23A_p0304, O23A_p3588.
* L-Valine => L-Valyl-tRNA(Val). ATP + L-Valine + tRNA(Val) <=> AMP + Diphosphate + L-Valyl-tRNA(Val) (R03665, EC 6.1.1.9). Catalysed by valyl-tRNA synthetase: O23A_p4281.
* L-Aspartate => L-Aspartyl-tRNA(Asp). tRNA(Asp) + L-Aspartate + ATP <=> L-Aspartyl-tRNA(Asp) + Diphosphate + AMP (R05577, EC 6.1.1.12). Catalysed by aspartyl-tRNA synthetase: O23A_p2050.
* L-Glutamate => L-Glutamyl-tRNA(Glu). tRNA(Glu) + L-Glutamate + ATP <=> L-Glutamyl-tRNA(Glu) + Diphosphate + AMP (R05578, EC 6.1.1.17). Catalysed by glutamyl-tRNA synthetase: O23A_p0037.
* L-Serine => L-Seryl-tRNA(Sec). ATP + L-Serine + tRNA(Sec) <=> AMP + Diphosphate + L-Seryl-tRNA(Sec) (R08218, EC 6.1.1.11). Catalysed by seryl-tRNA synthetase: O23A_p1706.
* L-Seryl-tRNA(Sec) => L-Selenocysteinyl-tRNA(Sec). L-Seryl-tRNA(Sec) + Selenophosphoric acid <=> L-Selenocysteinyl-tRNA(Sec) + Orthophosphate (R08219, EC 2.9.1.1). Catalysed by L-seryl-tRNA(Ser) seleniumtransferase: O23A_p1095, O23A_p3268.

Other genes on the map:
* O23A_t0010: tRNA-Ala [K14218]
* O23A_t0011: tRNA-Ala [K14218]
* O23A_t0012: tRNA-Ala [K14218]
* O23A_t0013: tRNA-Ala [K14218]
* O23A_t0014: tRNA-Ala [K14218]
* O23A_t0086: tRNA-Ala [K14218]
* O23A_t0090: tRNA-Ala [K14218]
* O23A_t0106: tRNA-Ala [K14218]
* O23A_t0050: tRNA-Arg [K14219]
* O23A_t0062: tRNA-Arg [K14219]
* O23A_t0095: tRNA-Arg [K14219]
* O23A_t0109: tRNA-Arg [K14219]
* O23A_t0110: tRNA-Arg [K14219]
* O23A_t0111: tRNA-Arg [K14219]
* O23A_t0112: tRNA-Arg [K14219]
* O23A_t0113: tRNA-Arg [K14219]
* O23A_t0001: tRNA-Asn [K14220]
* O23A_t0048: tRNA-Asn [K14220]
* O23A_t0053: tRNA-Asn [K14220]
* O23A_t0054: tRNA-Asn [K14220]
* O23A_t0080: tRNA-Asn [K14220]
* O23A_t0085: tRNA-Asp [K14221]
* O23A_t0099: tRNA-Asp [K14221]
* O23A_t0107: tRNA-Asp [K14221]
* O23A_t0116: tRNA-Asp [K14221]
* O23A_t0028: tRNA-Cys [K14222]
* O23A_t0059: tRNA-Cys [K14222]
* O23A_t0019: tRNA-Gln [K14223]
* O23A_t0021: tRNA-Gln [K14223]
* O23A_t0022: tRNA-Gln [K14223]
* O23A_t0066: tRNA-Glu [K14224]
* O23A_t0084: tRNA-Glu [K14224]
* O23A_t0089: tRNA-Glu [K14224]
* O23A_t0096: tRNA-Glu [K14224]
* O23A_t0098: tRNA-Glu [K14224]
* O23A_t0115: tRNA-Glu [K14224]
* O23A_t0118: tRNA-Glu [K14224]
* O23A_t0003: tRNA-Gly [K14225]
* O23A_t0004: tRNA-Gly [K14225]
* O23A_t0005: tRNA-Gly [K14225]
* O23A_t0006: tRNA-Gly [K14225]
* O23A_t0007: tRNA-Gly [K14225]
* O23A_t0008: tRNA-Gly [K14225]
* O23A_t0009: tRNA-Gly [K14225]
* O23A_t0027: tRNA-Gly [K14225]
* O23A_t0057: tRNA-Gly [K14225]
* O23A_t0058: tRNA-Gly [K14225]
* O23A_t0060: tRNA-Gly [K14225]
* O23A_t0103: tRNA-Gly [K14225]
* O23A_t0051: tRNA-His [K14226]
* O23A_t0094: tRNA-His [K14226]
* O23A_t0087: tRNA-Ile [K14227]
* O23A_t0091: tRNA-Ile [K14227]
* O23A_t0105: tRNA-Ile [K14227]
* O23A_t0015: tRNA-Leu [K14228]
* O23A_t0017: tRNA-Leu [K14228]
* O23A_t0029: tRNA-Leu [K14228]
* O23A_t0075: tRNA-Leu [K14228]
* O23A_t0076: tRNA-Leu [K14228]
* O23A_t0077: tRNA-Leu [K14228]
* O23A_t0078: tRNA-Leu [K14228]
* O23A_t0079: tRNA-Leu [K14228]
* O23A_t0093: tRNA-Leu [K14228]
* O23A_t0114: tRNA-Leu [K14228]
* O23A_t0068: tRNA-Lys [K14229]
* O23A_t0070: tRNA-Lys [K14229]
* O23A_t0072: tRNA-Lys [K14229]
* O23A_t0074: tRNA-Lys [K14229]
* O23A_t0016: tRNA-Met [K14230]
* O23A_t0018: tRNA-Met [K14230]
* O23A_t0020: tRNA-Met [K14230]
* O23A_t0023: tRNA-Met [K14230]
* O23A_t0040: tRNA-Met [K14230]
* O23A_t0041: tRNA-Met [K14230]
* O23A_t0042: tRNA-Met [K14230]
* O23A_t0043: tRNA-Met [K14230]
* O23A_t0044: tRNA-Met [K14230]
* O23A_t0045: tRNA-Met [K14230]
* O23A_t0046: tRNA-Met [K14230]
* O23A_t0047: tRNA-Met [K14230]
* O23A_t0117: tRNA-Met [K14230]
* O23A_t0002: tRNA-Phe [K14231]
* O23A_t0081: tRNA-Phe [K14231]
* O23A_t0083: tRNA-Phe [K14231]
* O23A_t0026: tRNA-Pro [K14232]
* O23A_t0031: tRNA-Pro [K14232]
* O23A_t0049: tRNA-Pro [K14232]
* O23A_t0092: tRNA-Pro [K14232]
* O23A_t0100: tRNA-Pro [K14232]
* O23A_t0024: tRNA-Ser [K14233]
* O23A_t0030: tRNA-Ser [K14233]
* O23A_t0032: tRNA-Ser [K14233]
* O23A_t0033: tRNA-Ser [K14233]
* O23A_t0052: tRNA-Ser [K14233]
* O23A_t0061: tRNA-Ser [K14233]
* O23A_t0108: tRNA-Ser [K14233]
* O23A_t0025: tRNA-Thr [K14234]
* O23A_t0082: tRNA-Thr [K14234]
* O23A_t0088: tRNA-Thr [K14234]
* O23A_t0097: tRNA-Thr [K14234]
* O23A_t0101: tRNA-Trp [K14235]
* O23A_t0104: tRNA-Trp [K14235]
* O23A_t0055: tRNA-Tyr [K14236]
* O23A_t0056: tRNA-Tyr [K14236]
* O23A_t0063: tRNA-Tyr [K14236]
* O23A_t0064: tRNA-Tyr [K14236]
* O23A_t0065: tRNA-Tyr [K14236]
* O23A_t0102: tRNA-Tyr [K14236]
* O23A_t0035: tRNA-Val [K14237]
* O23A_t0036: tRNA-Val [K14237]
* O23A_t0037: tRNA-Val [K14237]
* O23A_t0038: tRNA-Val [K14237]
* O23A_t0039: tRNA-Val [K14237]
* O23A_t0067: tRNA-Val [K14237]
* O23A_t0069: tRNA-Val [K14237]
* O23A_t0071: tRNA-Val [K14237]
* O23A_t0073: tRNA-Val [K14237]
* O23A_t0034: tRNA-Sec [K14238]

Name of this pathway: Aminoacyl-tRNA biosynthesis - Aeromonas salmonicida O23A
KEGG pathway aeo00970
Class: Genetic Information Processing > Translation
